Tepidimicrobiaceae_MAG_01_testmultiplegenomes (TheMEMOLab/SalmonMicrobialGenomeAtlas_SMGA), a genome-scale metabolic model of an organism or community that the file does not name: subsystems with one or two reactions

1. Glucose-1-Phosphate Thymidylyltransferase, EC 2.7.7.24
   dTTP + D-Glucose 1-phosphate + H+ => dTDP-glucose(2-) + Diphosphate  (cytosol)
   Genes: Tepidimicrobiaceae_MAG_01__testmultiplegenomes.RAST.CDS.55
2. DTDPglucose 4, 6-Dehydratase, EC 4.2.1.46
   dTDP-glucose(2-) => dTDP-4-dehydro-6-deoxy-alpha-D-glucose(2-) + H2O  (cytosol)
Subsystem: Nucleotide sugar metabolism

1. UTP-Glucose-1-Phosphate Uridylyltransferase
   D-Glucose 1-phosphate + H+ + UTP <=> Diphosphate + UDPglucose  (cytosol)
   Genes: Tepidimicrobiaceae_MAG_01__testmultiplegenomes.RAST.CDS.1858 or Tepidimicrobiaceae_MAG_01__testmultiplegenomes.RAST.CDS.761
2. UDPglucose 4-Epimerase, EC 5.1.3.2
   UDPglucose <=> UDP-D-galactose(2-)  (cytosol)
   Genes: Tepidimicrobiaceae_MAG_01__testmultiplegenomes.RAST.CDS.1857 or Tepidimicrobiaceae_MAG_01__testmultiplegenomes.RAST.CDS.255
Subsystem: Galactose metabolism

1. Carboxylic Acid Dissociation
   CO2 + H2O <=> H+ + Bicarbonate  (cytosol)
Subsystem: Miscellaneous

1. NADH:hydroxylamine oxidoreductase
   H2O + NAD+ + Ammonium <=> 2 H+ + Hydroxylamine + NADH  (cytosol)
   Genes: Tepidimicrobiaceae_MAG_01__testmultiplegenomes.RAST.CDS.291
Subsystem: Nitrogen metabolism

1. indolepyruvate ferredoxin oxidoreductase
   CoA + Oxidized ferredoxin + H+ + Indolepyruvate <=> CO2 + Reduced ferredoxin + S-2-(indol-3-yl)acetyl-CoA  (cytosol)
   Genes: Tepidimicrobiaceae_MAG_01__testmultiplegenomes.RAST.CDS.900 or (Tepidimicrobiaceae_MAG_01__testmultiplegenomes.RAST.CDS.478 or Tepidimicrobiaceae_MAG_01__testmultiplegenomes.RAST.CDS.899)
Subsystem: Tryptophan metabolism

1. Isopentenyl-Diphosphate D-Isomerase, EC 5.3.3.2
   Isopentenyl diphosphate <=> Dimethylallyl diphosphate  (cytosol)
   Genes: Tepidimicrobiaceae_MAG_01__testmultiplegenomes.RAST.CDS.1596
Subsystem: Squalene and cholesterol synthesis

1. Methylmalonyl Coenzyme A Decarboxylase, EC 4.1.1.41, 4.1.1.9
   H+ + (S)-methylmalonyl-CoA(5-) => CO2 + Propanoyl-CoA  (cytosol)
   Genes: Tepidimicrobiaceae_MAG_01__testmultiplegenomes.RAST.CDS.691
Subsystem: Valine, leucine, and isoleucine metabolism

1. Oxaloacetate Decarboxylase, EC 1.1.1.38, 1.1.1.40, 4.1.1.3
   H+ + Oxaloacetate => CO2 + Pyruvate  (cytosol)
   Genes: Tepidimicrobiaceae_MAG_01__testmultiplegenomes.RAST.CDS.774
Subsystem: Unassigned

1. prephenate dehydrogenase, EC 1.3.1.12
   NAD+ + Prephenate => 3-(4-hydroxyphenyl)pyruvate + CO2 + NADH  (cytosol)
   Genes: Tepidimicrobiaceae_MAG_01__testmultiplegenomes.RAST.CDS.1010
2. Tyrosine Transaminase, EC 2.6.1.1, 2.6.1.5, 2.6.1.57
   2-Oxoglutarate + L-tyrosine <=> 3-(4-hydroxyphenyl)pyruvate + L-glutamate  (cytosol)
   Genes: (Tepidimicrobiaceae_MAG_01__testmultiplegenomes.RAST.CDS.1900 or Tepidimicrobiaceae_MAG_01__testmultiplegenomes.RAST.CDS.1410) or (Tepidimicrobiaceae_MAG_01__testmultiplegenomes.RAST.CDS.1112 and Tepidimicrobiaceae_MAG_01__testmultiplegenomes.RAST.CDS.1112)
Subsystem: Tyrosine metabolism

1. Pyridoxal Kinase, EC 2.7.1.35
   ATP + Pyridoxal => ADP + H+ + Pyridoxal 5-phosphate  (cytosol)
2. Pyridoxal 5-Phosphate Phosphatase, EC 3.1.3.74
   H2O + Pyridoxal 5-phosphate => phosphate + Pyridoxal  (cytosol)
   Genes: Tepidimicrobiaceae_MAG_01__testmultiplegenomes.RAST.CDS.505
Subsystem: Vitamin B6 metabolism

1. RE1944, EC 2.7.7.63, 6.3.1.20
   ATP + Lipoate <=> lipoyl-AMP(1-) + Diphosphate  (cytosol)
   Genes: Tepidimicrobiaceae_MAG_01__testmultiplegenomes.RAST.CDS.787
Subsystem: Lipoate metabolism

1. Selenomethionine Adenosyltransferase, EC 2.5.1.6
   ATP + H2O + selenomethionine => phosphate + Diphosphate + Se-Adenosylselenomethionine  (cytosol)
   Genes: Tepidimicrobiaceae_MAG_01__testmultiplegenomes.RAST.CDS.1507
2. Selenophosphate Synthase, EC 2.7.9.3
   ATP + H2O + Selenide => AMP + phosphate + Selenophosphate  (cytosol)
   Genes: Tepidimicrobiaceae_MAG_01__testmultiplegenomes.RAST.CDS.1924
Subsystem: Selenoamino acid metabolism

1. Superoxide Dismutase, EC 1.15.1.1
   2 H+ + 2 superoxide => Hydrogen peroxide + O2  (cytosol)
   Genes: Tepidimicrobiaceae_MAG_01__testmultiplegenomes.RAST.CDS.1242
Subsystem: ROS detoxification

1. Tetrahydrobiopterin-4A-Carbinolamine Dehydratase
   4a-hydroxytetrahydrobiopterin => 6,7-dihydrobiopterin + H2O  (cytosol)
   Genes: Tepidimicrobiaceae_MAG_01__testmultiplegenomes.RAST.CDS.1804
Subsystem: Tetrahydrobiopterin metabolism

1. Thiosulfate Sulfurtransferase
   hydrogen cyanide + thiosulfate(2-) <=> H+ + Sulfite + thiocyanate  (cytosol)
   Genes: Tepidimicrobiaceae_MAG_01__testmultiplegenomes.RAST.CDS.1123
2. Thioredoxin reductase (EC 1.8.1.9)
   H+ + NADPH + Oxidized thioredoxin <=> NADP+ + Reduced thioredoxin  (cytosol)
   Genes: Tepidimicrobiaceae_MAG_01__testmultiplegenomes.RAST.CDS.502
Subsystem: Sulfur metabolism

1. Peptide-methionine thioredoxin-disulfide S-oxidoreductase
   H2O + Peptide-L-methionine + Oxidized thioredoxin <=> Peptide-L-methionine (R)-S-oxide + Reduced thioredoxin  (cytosol)
   Genes: Tepidimicrobiaceae_MAG_01__testmultiplegenomes.RAST.CDS.1514
Subsystem: Others

1. ATP:Pantothenate 4-Phosphotransferase, EC 2.7.1.33
   N-[(R)-pantothenoyl]-L-cysteinate + ATP <=> N-((R)-4-Phosphopantothenoyl)-L-cysteine + ADP + H+  (cytosol)
   Genes: Tepidimicrobiaceae_MAG_01__testmultiplegenomes.RAST.CDS.686
Subsystem: CoA catabolism